Path2Models BMID000000140397: Vitamin B6 metabolism
Organism: Edwardsiella tarda (strain EIB202)
17 reactions and 8 genes.
The model assigns no subsystems; reactions are grouped by the KEGG pathway of their KEGG reaction, so a group may be only a fragment of its pathway. Arrows are two-way because the pipeline did not curate directions.

1. Pyridoxamine-5'-phosphate:oxygen oxidoreductase (deaminating), EC 1.4.3.5
   H2O + pyridoxamine 5'-phosphate(1-) + dioxygen ⇌ NH4(+) + pyridoxal 5'-phosphate + hydrogen peroxide  (intracellular)
   Genes: ETAE_1689

2. Pyridoxamine:oxygen oxidoreductase (deaminating), EC 1.4.3.5
   H2O + dioxygen + pyridoxaminium(1+) ⇌ NH4(+) + hydrogen peroxide + pyridoxal  (intracellular)
   Genes: ETAE_1689

3. ATP:pyridoxal 5'-phosphotransferase, EC 2.7.1.35
   H(+) + pyridoxal 5'-phosphate + ADP ⇌ ATP + pyridoxal  (intracellular)
   Genes: ETAE_1691

4. Pyridoxine:oxygen oxidoreductase (deaminating), EC 1.1.3.12, 1.4.3.5
   dioxygen + pyridoxine ⇌ hydrogen peroxide + pyridoxal  (intracellular)
   Genes: ETAE_1689

5. Pyridoxine:NADP+ 4-oxidoreductase, EC 1.1.1.65
   H(+) + pyridoxal + NADPH ⇌ pyridoxine + NADP(+)  (intracellular)
   Genes: ETAE_1689

6. ATP:pyridoxine 5'-phosphotransferase, EC 2.7.1.-, 2.7.1.35
   H(+) + pyridoxine 5'-phosphate(2-) + ADP ⇌ ATP + pyridoxine  (intracellular)
   Genes: ETAE_1691

7. pyridoxine-5'-phosphate phosphohydrolase, EC 3.1.3.74
   H2O + pyridoxine 5'-phosphate(2-) ⇌ pyridoxine + phosphate  (intracellular)
   Genes: ETAE_1691

8. pyridoxal-5'-phosphate phosphohydrolase, EC 3.1.3.74
   pyridoxal + phosphate ⇌ pyridoxal 5'-phosphate + H2O  (intracellular)
   Genes: ETAE_1691

9. Pyridoxine 5-phosphate:oxygen oxidoreductase, EC 1.4.3.5
   dioxygen + pyridoxine 5'-phosphate(2-) ⇌ pyridoxal 5'-phosphate + hydrogen peroxide  (intracellular)
   Genes: ETAE_1689

10. ATP:pyridoxal 5'-phosphotransferase, EC 2.7.1.35
   H(+) + pyridoxamine 5'-phosphate(1-) + ADP ⇌ ATP + pyridoxaminium(1+)  (intracellular)
   Genes: ETAE_1691

11. pyridoxamine-5'-phosphate phosphohydrolase, EC 3.1.3.74
   H2O + pyridoxamine 5'-phosphate(1-) ⇌ pyridoxaminium(1+) + phosphate  (intracellular)
   Genes: ETAE_1691

12. pyridoxine 5'-phosphate synthase, EC 2.6.99.2
   H(+) + 2 H2O + pyridoxine 5'-phosphate(2-) + phosphate ⇌ 3-ammonio-2-oxopropyl phosphate(1-) + 1-deoxy-D-xylulose 5-phosphate(2-)  (intracellular)
   Genes: ETAE_2719

13. O-Phospho-4-hydroxy-L-threonine phospho-lyase (adding water), EC 4.2.3.1
   H2O + 4-(phosphonooxy)-L-threonine ⇌ 4-hydroxy-L-threonine + phosphate  (intracellular)
   Genes: ETAE_0567

14. NAD-dependent threonine 4-phosphate dehydrogenase, EC 1.1.1.262
   2 H(+) + NADH(2-) + (2S)-2-amino-3-oxo-4-(phosphonatooxy)butanoate ⇌ 4-(phosphonooxy)-L-threonine + NAD(+)  (intracellular)
   Genes: ETAE_0601

15. 4-phospho-D-erythronate:NAD+ 2-oxidoreductase, EC 1.1.1.290
   H(+) + NADH(2-) + (R)-3-hydroxy-2-oxo-4-(phosphonatoooxy)butanoate ⇌ 4-O-phosphonato-D-erythronate(3-) + NAD(+)  (intracellular)
   Genes: ETAE_2417

16. D-erythrose 4-phosphate:NAD+ oxidoreductase, EC 1.2.1.72
   H2O + D-erythrose 4-phosphate(2-) + NAD(+) ⇌ 2 H(+) + NADH(2-) + 4-O-phosphonato-D-erythronate(3-)  (intracellular)
   Genes: ETAE_2958

17. O-Phospho-4-hydroxy-L-threonine:2-oxoglutarate aminotransferase, EC 2.6.1.52
   2-oxoglutarate + 4-(phosphonooxy)-L-threonine ⇌ (R)-3-hydroxy-2-oxo-4-(phosphonatoooxy)butanoate + L-glutamate  (intracellular)
   Genes: ETAE_2178